One subsystem of Path2Models BMID000000142613, a genome-scale metabolic model of Bacillus subtilis subsp. subtilis str. BAB-1: 27 reactions and 19 genes.
The model assigns no subsystems; reactions are grouped by the KEGG pathway of their KEGG reaction, so a group may be only a fragment of its pathway. Arrows are two-way because the pipeline did not curate directions.

1. dihydrofolate:NAD+ oxidoreductase, EC 1.5.1.3
   H(+) + NADH(2-) + folate <=> dihydrofolate(2-) + NAD(+)  (intracellular)
   Genes: I653_10355

2. 5,6,7,8-tetrahydrofolate:NAD+ oxidoreductase, EC 1.5.1.3
   H(+) + NADH(2-) + dihydrofolate(2-) <=> (6S)-5,6,7,8-tetrahydrofolate + NAD(+)  (intracellular)
   Genes: I653_10355

3. 5,6,7,8-tetrahydrofolate:NAD+ oxidoreductase, EC 1.5.1.3
   2 H(+) + 2 NADH(2-) + folate <=> (6S)-5,6,7,8-tetrahydrofolate + 2 NAD(+)  (intracellular)
   Genes: I653_10355

4. 5,6,7,8-tetrahydrofolate:NADP+ oxidoreductase, EC 1.5.1.3
   H(+) + dihydrofolate(2-) + NADPH <=> NADP(+) + (6S)-5,6,7,8-tetrahydrofolate  (intracellular)
   Genes: I653_10355

5. dihydrofolate:NADP+ oxidoreductase, EC 1.5.1.3
   H(+) + NADPH + folate <=> dihydrofolate(2-) + NADP(+)  (intracellular)
   Genes: I653_10355

6. 7,8-dihydropteroate:L-glutamate ligase (ADP-forming), EC 6.3.2.12, 6.3.2.17
   H(+) + dihydrofolate(2-) + ADP + phosphate <=> ATP + L-glutamate + 7,8-dihydropteroate  (intracellular)
   Genes: I653_13385

7. 2-amino-4-hydroxy-6-hydroxymethyl-7,8-dihydropteridine-diphosphate:4-aminobenzoate 2-amino-4-hydroxydihydropteridine-6-methenyltransferase, EC 2.5.1.15
   2-Amino-4-hydroxy-6-hydroxymethyl-7,8-dihydropteridine diphosphate + 4-aminobenzoate <=> diphosphate(3-) + 7,8-dihydropteroate  (intracellular)
   Genes: I653_00385

8. 2-amino-4-hydroxy-6-hydroxymethyl-7,8-dihydropteridine:4-aminobenzoate 2-amino-4-hydroxydihydropteridine-6-methenyltransferase, EC 2.5.1.15
   H2O + 7,8-dihydropteroate <=> 4-aminobenzoate + 2-amino-6-(hydroxymethyl)-7,8-dihydropteridin-4-ol  (intracellular)
   Genes: I653_00385

9. ATP:2-amino-4-hydroxy-6-hydroxymethyl-7,8-dihydropteridine 6'-pyrophosphotransferase, EC 2.7.6.3
   H(+) + 2-Amino-4-hydroxy-6-hydroxymethyl-7,8-dihydropteridine diphosphate + AMP <=> ATP + 2-amino-6-(hydroxymethyl)-7,8-dihydropteridin-4-ol  (intracellular)
   Genes: I653_00395

10. 2-amino-4-hydroxy-6-(D-erythro-1,2,3-trihydroxypropyl)-7,8-dihydropteridine glycolaldehyde-lyase, EC 4.1.2.25
   7,8-dihydroneopterin <=> glycolaldehyde + 2-amino-6-(hydroxymethyl)-7,8-dihydropteridin-4-ol  (intracellular)
   Genes: I653_00390

11. 4-amino-4-deoxychorismate pyruvate-lyase, EC 4.1.3.38
   H(+) + pyruvate + 4-aminobenzoate <=> 4-amino-4-deoxychorismate(1-)  (intracellular)
   Genes: I653_00380

12. chorismate:L-glutamine aminotransferase, EC 2.6.1.85
   chorismate(2-) + L-glutamine zwitterion <=> 4-amino-4-deoxychorismate(1-) + L-glutamate  (intracellular)
   Genes: I653_00370

13. Tetrahydrofolyl-[Glu](n):L-glutamate gamma-ligase (ADP-forming), EC 6.3.2.17
   Tetrahydrofolyl-[Glu](n) + ATP + L-glutamate <=> Tetrahydrofolyl-[Glu](n) + ADP + phosphate  (intracellular)
   Genes: I653_13385

14. Tetrahydrofolate:L-glutamate gamma-ligase (ADP-forming), EC 6.3.2.17
   ATP + (6S)-5,6,7,8-tetrahydrofolate + L-glutamate <=> a tetrahydrofolate-glutamate + ADP + phosphate  (intracellular)
   Genes: I653_13385

15. GTP 8,9-lyase (cyclic pyranopterin monophosphate-forming), EC 4.1.99.18
   H2O + GTP <=> diphosphate(3-) + cyclic pyranopterin monophosphate hydrate  (intracellular)
   Genes: I653_03000 or I653_17945

16. R09395
   cyclic pyranopterin monophosphate hydrate + 2 a sulfur acceptor <=> Molybdopterin  (intracellular)
   Genes: I653_07340 or I653_07345

17. 5,6,7,8-tetrahydrofolate:NADP+ oxidoreductase, EC 1.5.1.3
   2 H(+) + 2 NADPH + folate <=> 2 NADP(+) + (6S)-5,6,7,8-tetrahydrofolate  (intracellular)
   Genes: I653_10355

18. 7-aminomethyl-7-carbaguanine:NADP+ oxidoreductase, EC 1.7.1.13
   3 H(+) + 7-cyano-7-deazaguanine + 2 NADPH <=> 7-ammoniomethyl-7-deazaguanine + 2 NADP(+)  (intracellular)
   Genes: I653_07060

19. GTP 8,9-hydrolase, EC 3.5.4.16
   H(+) + H2O + GTP <=> Formamidopyrimidine nucleoside triphosphate  (intracellular)
   Genes: I653_10875

20. formamidopyrimidine nucleoside triphosphate amidohydrolase, EC 3.5.4.16
   H2O + Formamidopyrimidine nucleoside triphosphate <=> 2 H(+) + formate + triaminopyrimidine triphosphate  (intracellular)
   Genes: I653_10875

21. 2,5-Diaminopyrimidine nucleoside triphosphate mutase, EC 3.5.4.16
   H(+) + triaminopyrimidine triphosphate <=> 2,5-Diamino-6-(5'-triphosphoryl-3',4'-trihydroxy-2'-oxopentyl)- amino-4-oxopyrimidine  (intracellular)
   Genes: I653_10875

22. 2-Amino-4-hydroxy-6-(erythro-1,2,3-trihydroxypropyl) dihydropteridine triphosphate hydrolase, EC 3.5.4.16
   H(+) + H2O + 7,8-dihydroneopterin 3'-triphosphate(4-) <=> 2,5-Diamino-6-(5'-triphosphoryl-3',4'-trihydroxy-2'-oxopentyl)- amino-4-oxopyrimidine  (intracellular)
   Genes: I653_10875

23. 7-carboxy-7-carbaguanine:ammonia ligase (ADP-forming), EC 6.3.4.20
   H(+) + H2O + 7-cyano-7-deazaguanine + ADP + phosphate <=> NH4(+) + ATP + 7-carboxy-7-deazaguanine  (intracellular)
   Genes: I653_07045

24. 6-carboxy-5,6,7,8-tetrahydropterin ammonia-lyase, EC 4.3.99.3
   H(+) + 6-carboxy-5,6,7,8-tetrahydropterin <=> NH4(+) + 7-carboxy-7-deazaguanine  (intracellular)
   Genes: I653_07055

25. 2-Amino-4-hydroxy-6-(erythro-1,2,3-trihydroxypropyl) dihydropteridine triphosphate phosphohydrolase (alkaline optimum), EC 3.1.3.1
   3 H2O + 7,8-dihydroneopterin 3'-triphosphate(4-) <=> 2 H(+) + 3 phosphate + 7,8-dihydroneopterin  (intracellular)
   Genes: I653_01290 or I653_02885 or I653_04740

26. 2-amino-4-hydroxy-6-(erythro-1,2,3-trihydroxypropyl) dihydropteridine triphosphate lyase, EC 4.2.3.12
   H(+) + triphosphate(4-) + 6-pyruvoyl-5,6,7,8-tetrahydropterin <=> H(+) + 7,8-dihydroneopterin 3'-triphosphate(4-)  (intracellular)
   Genes: I653_07050

27. 7,8-dihydroneopterin 3'-triphosphate acetaldehyde-lyase (6-carboxy-5,6,7,8-tetrahydropterin and triphosphate-forming), EC 4.1.2.50
   H(+) + H2O + 7,8-dihydroneopterin 3'-triphosphate(4-) <=> 2 H(+) + 6-carboxy-5,6,7,8-tetrahydropterin + triphosphate(4-) + acetaldehyde  (intracellular)
   Genes: I653_07050

Genes: I653_10355, I653_00370, I653_00380, I653_13385, I653_00385, I653_00395, I653_00390, I653_10875, I653_01290, I653_02885, I653_04740, I653_07050, I653_03000, I653_17945, I653_07340, I653_07345, I653_07055, I653_07045, I653_07060

Subsystem: Folate biosynthesis